ModelinRefCondition_adn (SystemsBioinformatics/cbmpy): Cysteine Metabolism
Organism: an organism or community that the file does not name
6 reactions.
The model file names no subsystems; reactions are grouped by the subsystem or pathway that their identifiers have in BiGG, VMH, KEGG or MetaCyc, so a group may be only a fragment of its pathway.

reaction | equation | compartment | EC | gene rule | PMID
adenylyl-sulfate kinase | ATP + Adenosine 5'-phosphosulfate => ADP + H+ + 3'-Phosphoadenylyl sulfate | cytosol | 2.7.1.25 | - | -
phosphoadenylyl-sulfate reductase (thioredoxin) | 3'-Phosphoadenylyl sulfate + Reduced thioredoxin => 2 H+ + Adenosine 3',5'-bisphosphate + Sulfite + Oxidized thioredoxin | cytosol | 1.8.4.8 | - | -
3',5'-bisphosphate nucleotidase | H2O + Adenosine 3',5'-bisphosphate => Phosphate + AMP | cytosol | 3.1.3.7, 3.1.3.97 | - | -
Alanyl aminopeptidase (cys-gly) | Cys-Gly + H2O => Glycine + L-Cysteine | cytosol | 3.4.11.1, 3.4.11.2, 3.4.11.23 | - | -
cysteine transaminase | 2-Oxoglutarate + L-Cysteine <=> L-Glutamate + Mercaptopyruvate | cytosol | 2.6.1.1, 2.6.1.3 | - | -
cysteine synthase | O-Acetyl-L-serine + Hydrogen sulfide => H+ + Acetate + L-Cysteine | cytosol | 2.5.1.47, 2.5.1.65 | - | -